Path2Models BMID000000142383: Nitrogen metabolism
Organism: Halanaerobium praevalens (strain ATCC 33744 / DSM 2228 / GSL)
11 reactions and 7 genes.
The model assigns no subsystems; reactions are grouped by the KEGG pathway of their KEGG reaction, so a group may be only a fragment of its pathway. Arrows are two-way because the pipeline did not curate directions.

1. L-Glutamate:ammonia ligase (ADP-forming), EC 6.3.1.2
   H(+) + L-glutamine zwitterion + ADP + phosphate <-> NH4(+) + ATP + L-glutamate  (intracellular)
   Genes: Hprae_1755 or Hprae_1843

2. L-Glutamate:NADP+ oxidoreductase (transaminating), EC 1.4.1.13
   H(+) + 2-oxoglutarate + L-glutamine zwitterion + NADPH <-> NADP(+) + 2 L-glutamate  (intracellular)
   Genes: Hprae_0891 or Hprae_0889 or Hprae_1082

3. L-glutamate:NAD+ oxidoreductase (transaminating), EC 1.4.1.14
   H(+) + NADH(2-) + 2-oxoglutarate + L-glutamine zwitterion <-> NAD(+) + 2 L-glutamate  (intracellular)
   Genes: Hprae_0891 or Hprae_0889 or Hprae_1082

4. L-Glutamate:NADP+ oxidoreductase (deaminating), EC 1.4.1.13, 1.4.1.2, 1.4.1.3, 1.4.1.4
   H2O + NADP(+) + L-glutamate <-> H(+) + NH4(+) + 2-oxoglutarate + NADPH  (intracellular)
   Genes: Hprae_1082 or Hprae_0889 or Hprae_0891

5. L-glutamate:NAD+ oxidoreductase (deaminating), EC 1.4.1.2, 1.4.1.3, 1.4.1.4
   H2O + NAD(+) + L-glutamate <-> H(+) + NADH(2-) + NH4(+) + 2-oxoglutarate  (intracellular)
   Genes: Hprae_1082 or Hprae_0889 or Hprae_0891

6. NIRBD-RXN.c, EC 1.6.6.-, 1.7.1.4
   5 H(+) + 3 NADH(2-) + nitrite <-> NH4(+) + 2 H2O + 3 NAD(+)  (intracellular)
   Genes: Hprae_0884

7. Nitrite reductase (NAD(P)H), EC 1.7.1.4
   5 H(+) + nitrite + 3 NADPH <-> NH4(+) + 2 H2O + 3 NADP(+)  (intracellular)
   Genes: Hprae_0884

8. Reduced flavodoxin:dinitrogen oxidoreductase (ATP-hydrolysing), EC 1.19.6.1
   H2O + ATP + 6 a reduced flavodoxin + dinitrogen <-> 2 NH4(+) + 6 an oxidized flavodoxin + ADP + phosphate  (intracellular)
   Genes: Hprae_0174

9. reduced ferredoxin:dinitrogen oxidoreductase (ATP-hydrolysing), EC 1.18.6.1
   8 H(+) + 8 reduced ferredoxin + 16 H2O + 16 ATP + dinitrogen <-> 2 NH4(+) + 8 oxidized ferredoxin + 16 ADP + 16 phosphate + H2  (intracellular)
   Genes: Hprae_0174

10. Ammonia:ferredoxin oxidoreductase, EC 1.7.7.1
   7 H(+) + nitrite + 6 reduced ferredoxin <-> NH4(+) + 6 oxidized ferredoxin + 2 H2O  (intracellular)
   Genes: Hprae_0884

11. ammonia:ferricytochrome-c oxidoreductase, EC 1.7.2.2
   6 H(+) + nitrite + 6 ferrocytochrome c <-> NH4(+) + 2 H2O + 6 ferricytochrome c  (intracellular)
   Genes: Hprae_0884